Purine and Pyrimidine Biosynthesis in an organism or community that the file does not name
Subsystem of SRR9275443.asm1 (Gibbons-Lab/2021_microbiome_course_data), a genome-scale metabolic model of an organism or community that the file does not name. It holds 28 reactions and 32 genes.
The model file names no subsystems; reactions are grouped by the subsystem or pathway that their identifiers have in BiGG, VMH, KEGG or MetaCyc, so a group may be only a fragment of its pathway.

reaction | equation | compartment | EC | gene rule | PMID
ADSS: Adenylosuccinate synthase | L-Aspartate + GTP + IMP -> N6-(1,2-Dicarboxyethyl)-AMP + GDP + 2 H+ + Phosphate | cytosol | 6.3.4.4 | k141_27_190 | -
ADSL1r: Adenylsuccinate lyase | N6-(1,2-Dicarboxyethyl)-AMP <-> AMP + Fumarate | cytosol | 4.3.2.2 | k141_19_99 or k141_33_19 | -
ADSL2r: Adenylosuccinate lyase | (S)-2-[5-Amino-1-(5-phospho-D-ribosyl)imidazole-4-carboxamido]succinate <-> 5-Amino-1-(5-Phospho-D-ribosyl)imidazole-4-carboxamide + Fumarate | cytosol | 4.3.2.2 | k141_19_99 or k141_33_19 | -
AICART: Phosphoribosylaminoimidazolecarboxamide formyltransferase | 10-Formyltetrahydrofolate + 5-Amino-1-(5-Phospho-D-ribosyl)imidazole-4-carboxamide <-> 5-Formamido-1-(5-phospho-D-ribosyl)imidazole-4-carboxamide + 5,6,7,8-Tetrahydrofolate | cytosol | 2.1.2.3 | k141_24_29 | -
IMPC: IMP cyclohydrolase | H2O + IMP <-> 5-Formamido-1-(5-phospho-D-ribosyl)imidazole-4-carboxamide | cytosol | 2.1.2.3, 3.5.4.10 | k141_24_29 | -
GARFT: Phosphoribosylglycinamide formyltransferase | 10-Formyltetrahydrofolate + N1-(5-Phospho-D-ribosyl)glycinamide <-> N2-Formyl-N1-(5-phospho-D-ribosyl)glycinamide + H+ + 5,6,7,8-Tetrahydrofolate | cytosol | 2.1.2.2 | k141_19_148 or k141_19_167 | -
PRFGS: Phosphoribosylformylglycinamidine synthase | ATP + N2-Formyl-N1-(5-phospho-D-ribosyl)glycinamide + L-Glutamine + H2O -> ADP + 2-(Formamido)-N1-(5-phospho-D-ribosyl)acetamidine + L-Glutamate + 2 H+ + Phosphate | cytosol | 6.3.5.3 | k141_19_150 | -
PRAIS: Phosphoribosylaminoimidazole synthase | ATP + 2-(Formamido)-N1-(5-phospho-D-ribosyl)acetamidine -> ADP + 5-amino-1-(5-phospho-D-ribosyl)imidazole + H+ + Phosphate | cytosol | 6.3.3.1 | k141_19_166 or k141_19_167 | -
AIRC2: Phosphoribosylaminoimidazole carboxylase | 5-amino-1-(5-phospho-D-ribosyl)imidazole + ATP + Bicarbonate -> 5-phosphoribosyl-5-carboxyaminoimidazole + ADP + H+ + Phosphate | cytosol | 6.3.4.18 | k141_19_173 or k141_19_174 | -
AIRC3: Phosphoribosylaminoimidazole carboxylase (mutase rxn) | 5-amino-1-(5-phospho-D-ribosyl)imidazole-4-carboxylate <-> 5-phosphoribosyl-5-carboxyaminoimidazole | cytosol | 5.4.99.18 | k141_19_174 | -
DHORDfum: Fumarate dependent DHORD | (S)-Dihydroorotate + Fumarate -> Orotate + Succinate | cytosol | 1.3.98.1 | k141_42_9 | -
ORPT: Orotate phosphoribosyltransferase | Orotidine 5'-phosphate + Diphosphate <-> Orotate + 5-Phospho-alpha-D-ribose 1-diphosphate | cytosol | 2.4.2.10 | k141_24_25 or k141_31_39 | -
GLUPRT: Glutamine phosphoribosyldiphosphate amidotransferase | L-Glutamine + H2O + 5-Phospho-alpha-D-ribose 1-diphosphate -> L-Glutamate + Diphosphate + 5-Phospho-beta-D-ribosylamine | cytosol | 2.4.2.14 | k141_19_165 | -
PRAGSr: Phosphoribosylglycinamide synthase | ATP + Glycine + 5-Phospho-beta-D-ribosylamine <-> ADP + N1-(5-Phospho-D-ribosyl)glycinamide + H+ + Phosphate | cytosol | 6.3.4.13 | k141_19_167 | -
GART: GAR transformylase-T | ATP + Formate + N1-(5-Phospho-D-ribosyl)glycinamide -> ADP + N2-Formyl-N1-(5-phospho-D-ribosyl)glycinamide + H+ + Phosphate | cytosol | 2.1.2.- | k141_19_148 | -
ASPCT: Aspartate carbamoyltransferase | L-Aspartate + Carbamoyl phosphate -> N-Carbamoyl-L-aspartate + H+ + Phosphate | cytosol | 2.1.3.2 | k141_31_45 or k141_33_99 or (k141_31_44 and k141_31_45) | -
DHORTS: Dihydroorotase | (S)-Dihydroorotate + H2O <-> N-Carbamoyl-L-aspartate + H+ | cytosol | 3.5.2.3 | k141_31_43 or k141_31_45 | -
CTPS2: CTP synthase (glutamine) | ATP + L-Glutamine + H2O + UTP -> ADP + CTP + L-Glutamate + 2 H+ + Phosphate | cytosol | 6.3.4.2 | k141_52_63 | -
DHORD2: Dihydoorotic acid dehydrogenase (quinone8) | (S)-Dihydroorotate + Ubiquinone-8 -> Orotate + Ubiquinol-8 | cytosol | - | k141_31_40 or k141_42_9 | -
DHORD5: Dihydroorotic acid (menaquinone-8) | (S)-Dihydroorotate + Menaquinone 8 -> Menaquinol 8 + Orotate | cytosol | - | k141_31_40 or k141_42_9 or (k141_31_40 and k141_31_41) | -
DHORDi: Dihydoorotic acid dehydrogenase  irreversible | (S)-Dihydroorotate + O2 -> Hydrogen peroxide + Orotate | cytosol | 1.3.99.11 | k141_31_40 and k141_31_41 | -
IMPD: IMP dehydrogenase | H2O + IMP + NAD+ -> H+ + NADH + Xanthosine 5'-phosphate | cytosol | 1.1.1.205 | k141_20_17 or k141_56_7 or (k141_20_17 and k141_56_7) | -
GMPS: GMP synthase | ATP + Ammonium + Xanthosine 5'-phosphate -> AMP + GMP + 2 H+ + Diphosphate | cytosol | 6.3.5.2 | k141_0_22 or k141_38_8 | -
GK2: Guanylate kinase  GMPdATP | DATP + GMP <-> DADP + GDP | cytosol | 2.7.4.8 | k141_33_101 | -
GMPS2: GMP synthase | ATP + L-Glutamine + H2O + Xanthosine 5'-phosphate -> AMP + L-Glutamate + GMP + 2 H+ + Diphosphate | cytosol | 6.3.5.2 | k141_0_22 or k141_38_8 | -
OMPDC: Orotidine-5'-phosphate decarboxylase | H+ + Orotidine 5'-phosphate -> CO2 + UMP | cytosol | 4.1.1.23 | k141_31_39 or k141_31_42 | -
PRASCSi: Phosphoribosylaminoimidazolesuccinocarboxamide synthase | 5-amino-1-(5-phospho-D-ribosyl)imidazole-4-carboxylate + L-Aspartate + ATP -> (S)-2-[5-Amino-1-(5-phospho-D-ribosyl)imidazole-4-carboxamido]succinate + ADP + H+ + Phosphate | cytosol | 6.3.2.6 | k141_19_149 | -
YUMPS: YUMP synthetase | Alpha-D-Ribose 5-phosphate + Uracil <-> H2O + Pseudouridine 5 phosphate | cytosol | - | k141_50_26 or k141_56_115 or k141_62_36 or (k141_33_154 and k141_50_26) | -

Genes: k141_19_99, k141_33_19, k141_27_190, k141_24_29, k141_19_173, k141_19_174, k141_31_45, k141_33_99, k141_31_44, k141_52_63, k141_31_40, k141_42_9, k141_31_41, k141_31_43, k141_19_148, k141_19_167, k141_33_101, k141_19_165, k141_0_22, k141_38_8, k141_20_17, k141_56_7, k141_31_39, k141_31_42, k141_24_25, k141_19_166, k141_19_149, k141_19_150, k141_50_26, k141_56_115, k141_62_36, k141_33_154